One subsystem of EMBL GEMs Enterococcus massiliensis AM1, a genome-scale metabolic model of Enterococcus massiliensis AM1: 16 reactions and 12 genes.
The model file names no subsystems; reactions are grouped by the subsystem or pathway that their identifiers have in BiGG, VMH, KEGG or MetaCyc, so a group may be only a fragment of its pathway.

reaction | equation | compartment | EC | gene rule | PMID
3-deoxy-D-arabino-heptulosonate 7-phosphate synthetase | D-Erythrose 4-phosphate + H2O + Phosphoenolpyruvate → 2-Dehydro-3-deoxy-D-arabino-heptonate 7-phosphate + Phosphate | cytosol | 2.5.1.54 | WP_048604422.1 or WP_048605248.1 | -
3-dehydroquinate synthase | 2-Dehydro-3-deoxy-D-arabino-heptonate 7-phosphate → 3-Dehydroquinate + Phosphate | cytosol | 4.2.3.4 | WP_048605249.1 | -
3-dehydroquinate dehydratase, irreversible | 3-Dehydroquinate → 3-Dehydroshikimate + H2O | cytosol | 4.2.1.10 | WP_048604147.1 | -
Shikimate dehydrogenase | 3-Dehydroshikimate + H+ + NADPH ⇌ NADP+ + Shikimate | cytosol | 1.1.1.282 | WP_048605247.1 | -
Shikimate kinase | ATP + Shikimate → ADP + H+ + Shikimate 5-phosphate | cytosol | 2.7.1.71 | WP_048605253.1 | -
3-phosphoshikimate 1-carboxyvinyltransferase | Phosphoenolpyruvate + Shikimate 5-phosphate ⇌ 5-O-(1-Carboxyvinyl)-3-phosphoshikimate + Phosphate | cytosol | 2.5.1.19 | WP_048605252.1 | -
Chorismate synthase | 5-O-(1-Carboxyvinyl)-3-phosphoshikimate → Chorismate + Phosphate | cytosol | 4.2.3.5 | WP_048605250.1 | -
Chorismate mutase | Chorismate → Prephenate | cytosol | 5.4.99.5 | WP_048605248.1 | -
Prephenate dehydrogenase | NAD+ + Prephenate → 3-(4-Hydroxyphenyl)pyruvate + CO2 + NADH | cytosol | 1.3.1.12 | WP_048605251.1 | -
Tyrosine transaminase | 2-Oxoglutarate + L-Tyrosine ⇌ 3-(4-Hydroxyphenyl)pyruvate + L-Glutamate | cytosol | 2.6.1.1, 2.6.1.5, 2.6.1.57 | WP_048603307.1 | -
Phenylalanine transaminase | 2-Oxoglutarate + L-Phenylalanine ⇌ L-Glutamate + Phenylpyruvate | cytosol | 2.6.1.9 | WP_048603307.1 | -
Indolepyruvate ferredoxin oxidoreductase (phenylpyvurate) | CoA + Phenylpyruvate + Ferredoxin (oxidized form 4:2) ⇌ CO2 + H+ + Phenylacetyl-CoA + Ferredoxin (reduced form 4:2) | cytosol | - | - | -
Prephenate dehydratase | H+ + Prephenate → CO2 + H2O + Phenylpyruvate | cytosol | 4.2.1.91 | WP_048605254.1 | -
Indole 3 pyruvate decarboxylase | H+ + Indolepyruvate ⇌ CO2 + Indole 3 acetaldehyde | cytosol | 4.1.1.74 | - | -
Tryptophanase (L-tryptophan) | H2O + L-Tryptophan ⇌ Indole + Ammonium + Pyruvate | cytosol | 4.1.99.1 | - | -
Tryptophan synthase (indole) | Indole + L-Serine → H2O + L-Tryptophan | cytosol | 4.2.1.20 | WP_048603475.1 | -

Subsystem: Tyrosine, Tryptophan, and Phenylalanine Metabolism